One subsystem of 2702.177 (emmamglass/bacterialvaginosis_interactions), a genome-scale metabolic model of Gardnerella vaginalis: 9 reactions and 7 genes.
The model file names no subsystems; reactions are grouped by the subsystem or pathway that their identifiers have in BiGG, VMH, KEGG or MetaCyc, so a group may be only a fragment of its pathway.
Gene identifiers with a prefix, such as gva:HMPREF0424_0313, appear to be sequence matches in KEGG and can belong to other species.

reaction | equation | compartment | EC | gene rule | PMID
Atp:(R)-5-Diphosphomevalonate Carboxy-Lyase (Adding Atp; Isopentenyl-Diphosphate-Forming) | 5-diphosphomevalonate + ATP => Isopentenyldiphosphate + ADP + Phosphate + CO2 | cytosol | 4.1.1.33 | gva:HMPREF0424_0313 | -
Isopentenylpyrophosphate Isomerase | Isopentenyldiphosphate <=> DMAPP | cytosol | 5.3.3.2 | gva:HMPREF0424_0314 or piv:NCTC13079_01562 | -
(2E,6E)-farnesyl diphosphate synthetase | Isopentenyldiphosphate + DMAPP => PPi + H+ + Geranyldiphosphate | cytosol | 2.5.1.1 | gva:HMPREF0424_0690 | -
(2E,6E)-farnesyl diphosphate synthase | Geranyldiphosphate + Isopentenyldiphosphate => Farnesyldiphosphate + PPi + H+ | cytosol | 2.5.1.10 | gva:HMPREF0424_0690 | -
Trans,Trans-Farnesyl-Diphosphate:Isopentenyl-Diphosphate Farnesyltranstransferase | Isopentenyldiphosphate + Farnesyldiphosphate => Geranylgeranyl diphosphate + PPi + H+ | cytosol | 2.5.1.29 | gva:HMPREF0424_0690 | -
Di-Trans,Poly-Cis-Decaprenyl-Diphosphate:Isopentenyl-Diphosphate | trans,trans,cis-Geranylgeranyl diphosphate + 7 Isopentenyldiphosphate => 7 PPi + 7 H+ + Bactoprenyl diphosphate | cytosol | 2.5.1.31 | gva:HMPREF0424_0451 | -
(E)-4-hydroxy-3-methylbut-2-en-1-yl diphosphate reductase | 1-Hydroxy-2-methyl-2-butenyl 4-diphosphate + NADH + H+ => H2O + NAD + DMAPP | cytosol | 1.17.1.2 | tfr:BR63_04245 | -
(E)-4-hydroxy-3-methylbut-2-en-1-yl diphosphate reductase | NADPH + H+ + 1-Hydroxy-2-methyl-2-butenyl 4-diphosphate => H2O + NADP + Isopentenyldiphosphate | cytosol | 1.17.1.2 | tfr:BR63_04245 | -
Hydroxymethylglutaryl-Coa Reductase | Mevalonic acid + 2 NAD + CoA <=> 2 NADH + 2 H+ + HMG-CoA | cytosol | 1.1.1.88 | gva:HMPREF0424_0360 | -

Genes: gva:HMPREF0424_0314, piv:NCTC13079_01562, gva:HMPREF0424_0451, gva:HMPREF0424_0313, tfr:BR63_04245, gva:HMPREF0424_0690, gva:HMPREF0424_0360

Subsystem: Terpenoid backbone biosynthesis